ModelinRefCondition_5g2oxpt (SystemsBioinformatics/cbmpy): genome-scale metabolic model of an organism or community that the file does not name
File ModelinRefCondition_5g2oxpt.xml in the GitHub repository SystemsBioinformatics/cbmpy.
Model "FAMESynFBAModel_5a03c09ddb57799ed03435916b9114e0" (cbmpy_fbc_model) generated with CBMPy (0.7.3.346) on Sun, 14 Aug 2016 00:00:01.

The model has 905 reactions, 817 metabolites and 0 genes. Metabolites by compartment: cytosol 696, periplasm 59, extracellular space 52, thylakoid lumen 10.
The model file names no subsystems; reactions are grouped by the subsystem or pathway that their identifiers have in BiGG, VMH, KEGG or MetaCyc, so a group may be only a fragment of its pathway.

Subsystems (reactions, genes):
- Cell Envelope Biosynthesis: 70, 0
- Cofactor and Prosthetic Group Biosynthesis: 67, 0
- Exchange and demand reactions: 61, 0
- Reactions with no subsystem: 47, 0
- Transport, Outer Membrane Porin: 44, 0
- Nucleotide Salvage Pathway: 40, 0
- Transport: 35, 0
- Arginine and proline metabolism: 34, 0
- Fatty acid biosynthesis: 30, 0
- Glycerophospholipid metabolism: 24, 0
- Transport, Inner Membrane: 23, 0
- Galactolipids metabolism: 23, 0
- Glycolysis / Gluconeogenesis: 22, 0
- Alternate Carbon Metabolism: 19, 0
- Tyrosine, Tryptophan, and Phenylalanine Metabolism: 19, 0
- tRNA charging: 19, 0
- Porphyrin and chlorophyll metabolism: 19, 0
- Purine and Pyrimidine Biosynthesis: 17, 0
- Oxidative Phosphorylation: 16, 0
- Valine, leucine, and isoleucine metabolism: 14, 0
- Carotenoid biosynthesis: 13, 0
- Pentose phosphate pathway: 12, 0
- Folate Metabolism: 12, 0
- Photosynthesis: 11, 0
- Inorganic Ion Transport and Metabolism: 11, 0
- Sulfolipid Biosynthesis: 10, 0
- Histidine metabolism: 10, 0
- Threonine and Lysine Metabolism: 10, 0
- Citric Acid Cycle: 7, 0
- Ubiquinone and other pterpenoids biosynthesis: 7, 0
- Alanine and Aspartate Metabolism: 6, 0
- Cysteine Metabolism: 6, 0
- Glutamate metabolism: 6, 0
- Lipopolysaccharide Biosynthesis / Recycling: 5, 0
- Pyruvate metabolism: 5, 0
- Glyoxylate and dicarboxylate metabolism: 5, 0
- Nitrogen metabolism: 5, 0
- Methionine Metabolism: 5, 0
- Vitamins and Cofactor Biosynthesis: 4, 0
- Riboflavin metabolism: 3, 0
- Starch and sucrose metabolism: 3, 0
- Fructose and mannose metabolism: 3, 0
- Terpenoid backbone biosynthesis: 3, 0
- Methylglyoxal Metabolism: 3, 0
- Anaplerotic Reactions: 3, 0
- Membrane Lipid Metabolism: 3, 0
- Peptidoglycan biosynthesis: 2, 0
- Vitamin B6 metabolism: 2, 0
- Butanoate metabolism: 2, 0
- Glyoxylate Metabolism: 2, 0
- Cofactor biosynthesis: Vitamin B12: 2, 0
- Heme Degradation: 2, 0
- PHB byosynthesis: 2, 0
- Nucleotides: 2, 0
- cyanophycin metabolism: 2, 0
- Central Metabolism: 2, 0
- Steroid biosynthesis: 2, 0
- Purine metabolism: 2, 0
- NAD Metabolism: 2, 0
- Pyrimidine metabolism: 2, 0
- Gluconeogenesis: 2, 0
- Glycine, serine, alanine, and threonine metabolism: 2, 0
- Polyprenyl Metabolism: 2, 0
- Glycogen and sucrose metabolism: 2, 0
- Tyrosine metabolism: 2, 0
- Folate biosynthesis: 2, 0
- Galactose metabolism: 2, 0
- Glutathione metabolism: 2, 0
- Glycine and Serine Metabolism: 2, 0
- Purine synthesis: 2, 0
- Transport: Thylakoid Membrane: 2, 0
- Nucleotide Metabolism: 1, 0
- Tetrahydrobiopterin: 1, 0
- ROS Detoxification: 1, 0
- Respiration: 1, 0
- Carbon fixation: 1, 0
- TCA cycle: 1, 0
- Amino Acid Metabolism: 1, 0
- Sulfur Cysteine and methionine metabolism: 1, 0
- Sterol Metabolism: 1, 0
- beta-Alanine metabolism: 1, 0
- Pyridoxine Metabolism: 1, 0
- Hydrogen production: 1, 0
- Phenylalanine metabolism: 1, 0
- Transport, Outer Membrane: 1, 0
- Cholesterol metabolism: 1, 0
- Thiamin Biosynthesis: 1, 0
- Thiamine metabolism: 1, 0
- CoA Biosynthesis: 1, 0
- Transport, extracellular: 1, 0
- Urea cycle/amino group metabolism: 1, 0
- Calvin cycle/Pentose phosphate pathway: 1, 0
- Biomass and maintenance functions: 1, 0
- IMP Biosynthesis: 1, 0
- Transport, ABC system: 1, 0
- Vitamin B12 metabolism: 1, 0
- COA SYNTHESIS: 1, 0
- Tryptophan metabolism: 1, 0
- Peptidoglycan Metabolism: 1, 0
- Cofactor and Prosthetic Group Biosynthesis, Porphyrin and Chlorophyll Metabolism: 1, 0
- Heme synthesis: 1, 0
- Inositol phosphate metabolism: 1, 0
- Terpenoid Biosynthesis: 1, 0
- Phenylalanine, tyrosine and tryptophan biosynthesis: 1, 0
- Glycerolipid metabolism: 1, 0
- Phylloquinone biosynthesis: 1, 0
- Glycine, serine and threonine metabolism: 1, 0
- Methionine and cysteine metabolism: 1, 0
- UREA CYCLE: 1, 0
- Photorespiration/Glyoxylate Degredation: 1, 0
- Aminosugar metabolism: 1, 0
- Carbohydrate Metabolism: 1, 0

Biomass reaction BiomassLipid: 0.13211 Digalactosyl-diacylglycerol(n-C16) + 0.009757 Digalactosyl-diacylglycerol(n-C16_1) + 0.00226 Digalactosyl-diacylglycerol(n-C18_0) + 0.002953 Digalactosyl-diacylglycerol(n-C18_1) + 0.002953 Digalactosyl-diacylglycerol(n-C18_1) + 0.033727 Digalactosyl-diacylglycerol(n-C18_2) + 0.073361 Digalactosyl-diacylglycerol(n-C18_3) + 0.000963 Digalactosyl-diacylglycerol(n-C18_3) + 0.00398 Digalactosyl-diacylglycerol(n-C18_4) + 0.192938 1,2-Diacyl-3-beta-D-galactosyl-sn-glycerol (n-C16) + 0.01123 1,2-Diacyl-3-beta-D-galactosyl-sn-glycerol (n-C16_1) + 0.000497 1,2-Diacyl-3-beta-D-galactosyl-sn-glycerol (n-C18_0) + 0.004602 1,2-Diacyl-3-beta-D-galactosyl-sn-glycerol (n-C18_1) + 0.004602 1,2-Diacyl-3-beta-D-galactosyl-sn-glycerol (n-C18_1) + 0.061434 1,2-Diacyl-3-beta-D-galactosyl-sn-glycerol (n-C18_2) + 0.091587 1,2-Diacyl-3-beta-D-galactosyl-sn-glycerol (n-C18_3) + 0.00046 1,2-Diacyl-3-beta-D-galactosyl-sn-glycerol (n-C18_3) + 0.002761 1,2-Diacyl-3-beta-D-galactosyl-sn-glycerol (n-C18_4) + 0.05087 Phosphatidylglycerol (dihexadecanoyl, n-C16_0) + 0.000867 Phosphatidylglycerol (dihexadec-9-enoyl, n-C16_1) + 0.001744 Phosphatidylglycerol (dioctadecanoyl, n-C18_0) + 0.003246 Phosphatidylglycerol (dioctadec-9-enoyl, n-C18_1) + 0.003246 Phosphatidylglycerol (dioctadec-enoyl, n-C18_1) + 0.032967 Phosphatidylglycerol (dioctadec-9-12-dienoyl, n-C18_2) + 6e-06 Phosphatidylglycerol (dioctadec-6-9-12-trienoyl, n-C18_3) + 0.008236 Phosphatidylglycerol (dioctadec-9-12-15-trienoyl, n-C18_3) + 6e-06 Phosphatidylglycerol (dioctadec-6-9-12-15-tetraenoyl, n-C18_4) + 0.151958 Sulfoquinovosyldiacylglycerol (n-C16_0) + 0.017555 Sulfoquinovosyldiacylglycerol (n-C16_1) + 0.003336 Sulfoquinovosyldiacylglycerol (n-C18_0) + 0.01952 Sulfoquinovosyldiacylglycerol (n-C18_1) + 0.01952 Sulfoquinovosyldiacylglycerol (n-C18_1) + 0.051887 Sulfoquinovosyldiacylglycerol (n-C18_2) + 0.001606 Sulfoquinovosyldiacylglycerol (n-C18_3) + 0.002224 Sulfoquinovosyldiacylglycerol (n-C18_3) + 6e-06 Sulfoquinovosyldiacylglycerol (n-C18_4) => Biomass Lipid

Biomass reaction BiomassProtein: 0.0849442 L-Alanine + 0.050423 L-Arginine + 0.0405602 L-Asparagine + 0.050323 L-Aspartate + 0.00996374 L-Cysteine + 0.0556556 L-Glutamine + 0.0605881 L-Glutamate + 0.0738726 Glycine + 0.018619 L-Histidine + 0.0628011 L-Isoleucine + 0.114131 L-Leucine + 0.0418688 L-Lysine + 0.0196255 L-Methionine + 0.040158 L-Phenylalanine + 0.0513274 L-Proline + 0.0580707 L-Serine + 0.0549512 L-Threonine + 0.0154991 L-Tryptophan + 0.0291865 L-Tyrosine + 0.0674315 L-Valine + 4.32 ATP + 4.32 H2O => 4.32 ADP + 4.32 Phosphate + 4.32 H+ + Biomass Protein